Terpenoid backbone biosynthesis in an organism or community that the file does not name
Subsystem of modelSbo (franciscozorrilla/Chalmers-iGEM2018), a genome-scale metabolic model of an organism or community that the file does not name. It holds 36 reactions and 16 genes.

1. acetyl-CoA C-acetyltransferase, EC 2.3.1.9
   2 acetyl-CoA -> acetoacetyl-CoA + coenzyme A  (cytoplasm)
   Genes: KQC40596.1
   Note: Reaction included by getModelFromHomology

2. hydroxymethylglutaryl CoA synthase, EC 2.3.3.10
   acetoacetyl-CoA + acetyl-CoA + H2O -> 3-hydroxy-3-methylglutaryl-CoA + coenzyme A + H+  (cytoplasm)
   Genes: KQC41654.1
   Note: Reaction included by getModelFromHomology

3. hydroxymethylglutaryl CoA reductase, EC 1.1.1.34
   3-hydroxy-3-methylglutaryl-CoA + 2 H+ + 2 NADPH -> (R)-mevalonate + coenzyme A + 2 NADP(+)  (cytoplasm)
   Genes: KQC41699.1 or KQC42517.1
   Note: Reaction included by getModelFromHomology

4. mevalonate kinase (atp), EC 2.7.1.36
   (R)-mevalonate + ATP -> (R)-5-phosphomevalonic acid + ADP + H+  (cytoplasm)
   Genes: KQC41958.1
   Note: Reaction included by getModelFromHomology

5. phosphomevalonate kinase, EC 2.7.4.2
   (R)-5-phosphomevalonic acid + ATP -> (R)-5-diphosphomevalonic acid + ADP  (cytoplasm)
   Genes: KQC41970.1
   Note: Reaction included by getModelFromHomology

6. mevalonate pyrophoshate decarboxylase, EC 4.1.1.33
   (R)-5-diphosphomevalonic acid + ATP -> ADP + carbon dioxide + isopentenyl diphosphate + phosphate  (cytoplasm)
   Genes: KQC41311.1
   Note: Reaction included by getModelFromHomology

7. dimethylallyltranstransferase, EC 2.5.1.1, 2.5.1.10
   isopentenyl diphosphate + prenyl diphosphate(3-) -> diphosphate + geranyl diphosphate  (cytoplasm)
   Genes: KQC43123.1
   Note: Reaction included by getModelFromHomology

8. geranyltranstransferase, EC 2.5.1.1, 2.5.1.10
   geranyl diphosphate + isopentenyl diphosphate -> farnesyl diphosphate + diphosphate  (cytoplasm)
   Genes: KQC43123.1
   Note: Reaction included by getModelFromHomology

9. farnesyltranstransferase, EC 2.5.1.-, 2.5.1.1, 2.5.1.10, 2.5.1.29
   farnesyl diphosphate + isopentenyl diphosphate -> geranylgeranyl diphosphate + diphosphate  (cytoplasm)
   Genes: KQC40560.1
   Note: Reaction included by getModelFromHomology

10. isopentenyl-diphosphate D-isomerase, EC 5.3.3.2
   isopentenyl diphosphate <-> prenyl diphosphate(3-)  (cytoplasm)
   Genes: KQC40515.1 or KQC45842.1
   Note: Reaction included by getModelFromHomology

11. mevalonate kinase (ctp), EC 2.7.1.36
   (R)-mevalonate + CTP -> (R)-5-phosphomevalonic acid + CDP + H+  (cytoplasm)
   Genes: KQC41958.1
   Note: Reaction included by getModelFromHomology

12. mevalonate kinase (gtp), EC 2.7.1.36
   (R)-mevalonate + GTP -> (R)-5-phosphomevalonic acid + GDP + H+  (cytoplasm)
   Genes: KQC41958.1
   Note: Reaction included by getModelFromHomology

13. mevalonate kinase (UTP), EC 2.7.1.36
   (R)-mevalonate + UTP -> (R)-5-phosphomevalonic acid + H+ + UDP  (cytoplasm)
   Genes: KQC41958.1
   Note: Reaction included by getModelFromHomology

14. acetyl-CoA C-acetyltransferase, EC 2.3.1.9
   2 acetyl-CoA -> acetoacetyl-CoA + coenzyme A  (mitochondrion)
   Genes: KQC40596.1
   Note: Reaction included by getModelFromHomology

15. hydroxymethylglutaryl CoA synthase, EC 2.3.3.10
   acetoacetyl-CoA + acetyl-CoA + H2O -> 3-hydroxy-3-methylglutaryl-CoA + coenzyme A + H+  (mitochondrion)
   Genes: KQC41654.1
   Note: Reaction included by getModelFromHomology

16. CAAX farnesyltransferase, EC 2.5.1.58
   4-hydroxybenzoate + nonaprenyl diphosphate <-> diphosphate + 2 H+ + nonaprenyl 4-hydroxybenzoate  (cytoplasm)
   Genes: KQC45042.1 and KQC42649.1
   Note: Reaction included by getModelFromHomology

17. cis-prenyltransferase step 01, EC 2.5.1.87
   farnesyl diphosphate + isopentenyl diphosphate -> diphosphate + geranylgeranyl diphosphate  (lipid particle)
   Genes: KQC41856.1 or KQC45421.1
   Note: Reaction included by getModelFromHomology

18. cis-prenyltransferase step 02, EC 2.5.1.87
   geranylgeranyl diphosphate + isopentenyl diphosphate -> diphosphate + pentaprenyl diphosphate  (lipid particle)
   Genes: KQC41856.1 or KQC45421.1
   Note: Reaction included by getModelFromHomology

19. cis-prenyltransferase step 03, EC 2.5.1.87
   isopentenyl diphosphate + pentaprenyl diphosphate -> diphosphate + hexaprenyl diphosphate  (lipid particle)
   Genes: KQC41856.1 or KQC45421.1
   Note: Reaction included by getModelFromHomology

20. cis-prenyltransferase step 04, EC 2.5.1.87
   hexaprenyl diphosphate + isopentenyl diphosphate -> diphosphate + heptaprenyl diphosphate  (lipid particle)
   Genes: KQC41856.1 or KQC45421.1
   Note: Reaction included by getModelFromHomology

21. cis-prenyltransferase step 05, EC 2.5.1.87
   heptaprenyl diphosphate + isopentenyl diphosphate -> diphosphate + octaprenyl diphosphate  (lipid particle)
   Genes: KQC41856.1 or KQC45421.1
   Note: Reaction included by getModelFromHomology

22. cis-prenyltransferase step 06, EC 2.5.1.87
   isopentenyl diphosphate + octaprenyl diphosphate -> diphosphate + nonaprenyl diphosphate  (lipid particle)
   Genes: KQC41856.1 or KQC45421.1
   Note: Reaction included by getModelFromHomology

23. cis-prenyltransferase step 07, EC 2.5.1.87
   isopentenyl diphosphate + nonaprenyl diphosphate -> decaprenyl diphosphate + diphosphate  (lipid particle)
   Genes: KQC41856.1 or KQC45421.1
   Note: Reaction included by getModelFromHomology

24. cis-prenyltransferase step 08, EC 2.5.1.87
   decaprenyl diphosphate + isopentenyl diphosphate -> diphosphate + undecaprenyl diphosphate  (lipid particle)
   Genes: KQC41856.1 or KQC45421.1
   Note: Reaction included by getModelFromHomology

25. cis-prenyltransferase step 09, EC 2.5.1.87
   isopentenyl diphosphate + undecaprenyl diphosphate -> diphosphate + dodecaprenyl diphosphate  (lipid particle)
   Genes: KQC41856.1 or KQC45421.1
   Note: Reaction included by getModelFromHomology

26. cis-prenyltransferase step 10, EC 2.5.1.87
   dodecaprenyl diphosphate + isopentenyl diphosphate -> diphosphate + tridecaprenyl diphosphate  (lipid particle)
   Genes: KQC41856.1 or KQC45421.1
   Note: Reaction included by getModelFromHomology

27. cis-prenyltransferase step 11, EC 2.5.1.87
   isopentenyl diphosphate + tridecaprenyl diphosphate -> diphosphate + tetradecaprenyl diphosphate  (lipid particle)
   Genes: KQC41856.1 or KQC45421.1
   Note: Reaction included by getModelFromHomology

28. cis-prenyltransferase step 12, EC 2.5.1.87
   isopentenyl diphosphate + tetradecaprenyl diphosphate -> diphosphate + pentadecaprenyl diphosphate  (lipid particle)
   Genes: KQC41856.1 or KQC45421.1
   Note: Reaction included by getModelFromHomology

29. cis-prenyltransferase step 13, EC 2.5.1.87
   isopentenyl diphosphate + pentadecaprenyl diphosphate -> diphosphate + hexadecaprenyl diphosphate  (lipid particle)
   Genes: KQC41856.1 or KQC45421.1
   Note: Reaction included by getModelFromHomology

30. cis-prenyltransferase step 14, EC 2.5.1.87
   hexadecaprenyl diphosphate + isopentenyl diphosphate <-> diphosphate + heptadecaprenyl diphosphate  (lipid particle)
   Genes: KQC41856.1 or KQC45421.1
   Note: Reaction included by getModelFromHomology

31. cis-prenyltransferase step 15, EC 2.5.1.87
   heptadecaprenyl diphosphate + isopentenyl diphosphate <-> diphosphate + octadecaprenyl diphosphate  (lipid particle)
   Genes: KQC41856.1 or KQC45421.1
   Note: Reaction included by getModelFromHomology

32. cis-prenyltransferase step 16, EC 2.5.1.87
   isopentenyl diphosphate + octadecaprenyl diphosphate -> diphosphate + nonadecaprenyl diphosphate  (lipid particle)
   Genes: KQC41856.1 or KQC45421.1
   Note: Reaction included by getModelFromHomology

33. cis-prenyltransferase step 17, EC 2.5.1.87
   isopentenyl diphosphate + nonadecaprenyl diphosphate -> diphosphate + icosaprenyl diphosphate  (lipid particle)
   Genes: KQC41856.1 or KQC45421.1
   Note: Reaction included by getModelFromHomology

34. cis-prenyltransferase step 18, EC 2.5.1.87
   icosaprenyl diphosphate + isopentenyl diphosphate -> diphosphate + henicosaprenyl diphosphate  (lipid particle)
   Genes: KQC41856.1 or KQC45421.1
   Note: Reaction included by getModelFromHomology

35. cis-prenyltransferase step 19, EC 2.5.1.87
   henicosaprenyl diphosphate + isopentenyl diphosphate -> diphosphate + docosaprenyl diphosphate  (lipid particle)
   Genes: KQC41856.1 or KQC45421.1
   Note: Reaction included by getModelFromHomology

36. trans-pentaprenyltranstransferase, EC 2.5.1.-
   isopentenyl diphosphate + pentaprenyl diphosphate -> diphosphate + hexaprenyl diphosphate  (mitochondrion)
   Genes: KQC45422.1
   Note: Reaction included by getModelFromHomology